2016_01_18_meoh_models (marichards/methanococcus): Amino Acid Biosynthesis
Organism: an organism or community that the file does not name
13 reactions and 10 genes.

1. L-Aspartate:2-oxoglutarate aminotransferase, EC 2.6.1.1
   L-Aspartate + 2-Oxoglutarate ⇌ Oxaloacetate + L-Glutamate  (cytosol)
   Genes: mmp1396 or mmp1216 or mmp1072 or mmp0391 or mmp1527

2. L-Tyrosine:2-oxoglutarate aminotransferase, EC 2.6.1.1, 2.6.1.9, 2.6.1.5, 2.6.1.57
   2-Oxoglutarate + L-Tyrosine ⇌ L-Glutamate + p-hydroxyphenylpyruvate  (cytosol)
   Genes: (mmp0315 and mmp0316) or (mmp0713 and mmp0714)

3. L-Isoleucine:2-oxoglutarate aminotransferase, EC 2.6.1.42
   2-Oxoglutarate + L-Isoleucine ⇌ L-Glutamate + 3MOP  (cytosol)
   Genes: mmp0132

4. L-Valine:2-oxoglutarate aminotransferase, EC 2.6.1.42, 2.6.1.6
   2-Oxoglutarate + L-Valine ⇌ 3-Methyl-2-oxobutanoate + L-Glutamate  (cytosol)
   Genes: mmp0132

5. L-Phenylalanine:2-oxoglutarate aminotransferase, EC 2.6.1.1, 2.6.1.9, 2.6.1.5, 2.6.1.57, 2.6.1.58
   2-Oxoglutarate + L-Phenylalanine ⇌ L-Glutamate + Phenylpyruvate  (cytosol)
   Genes: (mmp0315 and mmp0316) or (mmp0713 and mmp0714)

6. 4-Hydroxy-L-glutamate:2-oxoglutarate aminotransferase, EC 2.6.1.23, 2.6.1.1
   2-Oxoglutarate + 4-Hydroxy-L-glutamate ⇌ L-Glutamate + 4-Hydroxy-2-oxoglutarate  (cytosol)
   Genes: mmp1396 or mmp1216 or mmp1072

7. L-Tryptophan:2-oxoglutarate aminotransferase, EC 2.6.1.27
   2-Oxoglutarate + L-Tryptophan ⇌ L-Glutamate + Indolepyruvate  (cytosol)
   Genes: (mmp0315 and mmp0316) or (mmp0713 and mmp0714)

8. indolepyruvate ferredoxin oxidoreductase
   CoA + Oxidizedferredoxin + Indolepyruvate ⇌ H+ + CO2 + Reducedferredoxin + S-2-(Indol-3-yl)acetyl-CoA  (cytosol)
   Genes: (mmp0315 and mmp0316) or (mmp0713 and mmp0714)

9. Hydroxyphenylpyruvate ferredoxin oxidoreductase
   CoA + Oxidizedferredoxin + p-hydroxyphenylpyruvate ⇌ H+ + CO2 + Reducedferredoxin + 4-Hydroxyphenylacetyl-CoA  (cytosol)
   Genes: (mmp0315 and mmp0316) or (mmp0713 and mmp0714)

10. Phenylpyruvate ferredoxin oxidoreductase
   CoA + Oxidizedferredoxin + Phenylpyruvate ⇌ H+ + CO2 + Reducedferredoxin + Phenylacetyl-CoA  (cytosol)
   Genes: (mmp0315 and mmp0316) or (mmp0713 and mmp0714)

11. Indoleacetate:CoA ligase
   H+ + CoA + ATP + Indoleacetate → PPi + AMP + S-2-(Indol-3-yl)acetyl-CoA  (cytosol)
   Genes: (mmp0315 and mmp0316) or (mmp0713 and mmp0714)

12. 4-Hydroxyphenylacetate:CoA ligase (AMP-forming), EC 6.2.1.30, 6.2.1.-
   H+ + CoA + ATP + 4-Hydroxyphenylacetate → PPi + AMP + 4-Hydroxyphenylacetyl-CoA  (cytosol)
   Genes: (mmp0315 and mmp0316) or (mmp0713 and mmp0714)

13. Phenylacetate:CoA ligase, EC 6.2.1.30
   CoA + ATP + PACT → PPi + AMP + Phenylacetyl-CoA  (cytosol)
   Genes: (mmp0315 and mmp0316) or (mmp0713 and mmp0714)

Genes: mmp1396, mmp1216, mmp1072, mmp0391, mmp1527, mmp0315, mmp0316, mmp0713, mmp0714, mmp0132